One subsystem of filtered-Reactions.tbl (DriesClose/Validation-PaRMMoSaHN), a genome-scale metabolic model of an organism or community that the file does not name: 21 reactions and 7 genes.

reaction | equation | compartment | EC | gene rule | PMID
Ethanol:NAD+ oxidoreductase | NAD + Ethanol <-> H+ + NADH + Acetaldehyde | cytosol | 1.1.1.1 | BCPNCO_19285 or BCPNCO_19935 | -
Glycerol:NAD+ oxidoreductase | NAD + Glycerol <-> H+ + NADH + D-Glyceraldehyde | cytosol | 1.1.1.1 | BCPNCO_16855 or BCPNCO_16860 or BCPNCO_17335 or BCPNCO_19285 or BCPNCO_19935 | -
L-Leucine:2-oxoglutarate aminotransferase | 2-Oxoglutarate + L-Leucine <-> L-Glutamate + 4MOP | cytosol | 2.6.1.42 | BCPNCO_07695 | -
L-Valine:2-oxoglutarate aminotransferase | 2-Oxoglutarate + L-Valine <-> L-Glutamate + 3-Methyl-2-oxobutanoate | cytosol | 2.6.1.42 | BCPNCO_07695 | -
L-Isoleucine:2-oxoglutarate aminotransferase | 2-Oxoglutarate + L-Isoleucine <-> L-Glutamate + 3MOP | cytosol | 2.6.1.42 | BCPNCO_07695 | -
(3S)-3-Methyl-2-oxopentanoate carboxy-lyase | H+ + 3MOP -> CO2 + 2-Methylbutanal | cytosol | 4.1.1.72 | - | -
Retinol:NAD+ oxidoreductase | NAD + Retinol <-> H+ + NADH + Retinal | cytosol | 1.1.1.1 | BCPNCO_19285 or BCPNCO_19935 | -
Propane-1,3-diol:NAD+ 1-oxidoreductase | H+ + NADH + Propanal <-> NAD + Optal | cytosol | 1.1.1.1 | BCPNCO_19285 or BCPNCO_19415 or BCPNCO_19935 | -
Phenylethylalcohol:NAD+ oxidoreductase | NAD + 2-phenylethanol <-> H+ + NADH + alpha-Tolualdehyde | cytosol | 1.1.1.1 | BCPNCO_19285 or BCPNCO_19935 | -
4-Hydroxyphenylethanol:NAD+ oxidoreductase | NAD + Tyrosol <-> H+ + NADH + 4-Hydroxyphenylacetaldehyde | cytosol | 1.1.1.1 | BCPNCO_19285 or BCPNCO_19935 | -
rxn03282 | NAD + 5beta-Cholestane-3alpha,7alpha,26-triol <-> H+ + NADH + 3alpha,7alpha-Dihydroxy-5beta-cholestan-26-al | cytosol | 1.1.1.1 | BCPNCO_19285 or BCPNCO_19935 | -
3,4-Dihydroxyphenylethyleneglycol:NAD+ oxidoreductase | NAD + 3,4-Dihydroxyphenylethyleneglycol <-> H+ + NADH + 3,4-Dihydroxymandelaldehyde | cytosol | 1.1.1.1 | BCPNCO_19285 or BCPNCO_19935 | -
3-Methylbutanol:NAD(P) oxidoreductase | NAD + Isoamyl alcohol <-> H+ + NADH + 3-Methylbutanal | cytosol | 1.1.1.1 | BCPNCO_19285 or BCPNCO_19935 | -
1-hydroxymethylnaphthalene:NAD+ oxidoreductase | NAD + 1-Naphthalenemethanol <-> H+ + NADH + 1-Naphthaldehyde | cytosol | 1.1.1.1 | BCPNCO_19285 or BCPNCO_19935 | -
(2-naphthyl)methanol:NAD+ oxidoreductase | NAD + (2-Naphthyl)methanol <-> H+ + NADH + 2-Naphthaldehyde | cytosol | 1.1.1.1 | BCPNCO_19285 or BCPNCO_19935 | -
Trichloroethanol:NAD+ oxidoreductase | H+ + NADH + Chloral hydrate -> H2O + NAD + Trichloroethanol | cytosol | 1.1.1.1 | BCPNCO_19285 or BCPNCO_19935 | -
alcophosphamide:NAD+ oxidoreductase | H+ + NADH + Aldophosphamide <-> NAD + Alcophosphamide | cytosol | 1.1.1.1 | BCPNCO_19285 or BCPNCO_19935 | -
2-phenyl-1,3-propanediol monocarbamate:NAD+ oxidoreductase | NAD + 2-Phenyl-1,3-propanediol monocarbamate <-> H+ + NADH + 3-Carbamoyl-2-phenylpropionaldehyde | cytosol | 1.1.1.1 | BCPNCO_19285 or BCPNCO_19935 | -
4-hydroxy-5-phenyltetrahydro-1,3-oxazin-2-one:NAD+ oxidoreductase | NAD + 4-Hydroxy-5-phenyltetrahydro-1,3-oxazin-2-one <-> H+ + NADH + 5-Phenyl-1,3-oxazinane-2,4-dione | cytosol | 1.1.1.1 | BCPNCO_19285 or BCPNCO_19935 | -
trans-3-Chloro-2-propene-1-ol:NAD+ oxidoreductase | NAD + trans-3-Chloro-2-propene-1-ol <-> H+ + NADH + 3-Chloroallyl aldehyde | cytosol | 1.1.1.1 | BCPNCO_19285 or BCPNCO_19935 | -
cis-3-Chloro-2-propene-1-ol:NAD+ oxidoreductase | NAD + cis-3-Chloro-2-propene-1-ol <-> H+ + NADH + cis-3-Chloroallyl aldehyde | cytosol | 1.1.1.1 | BCPNCO_19285 or BCPNCO_19935 | -

Subsystem: L-isoleucine degradation II